A KEGG organism pathway
Organism: Acidovorax carolinensis NA2 (Prokaryotes > Bacteria > Betaproteobacteria > Acidovorax)
Genes are placed on KEGG's reference pathway by orthology. The organism may not use every step.

Reaction sequence 1
1. D-Fructose 6-phosphate => D-Glucosamine 6-phosphate. L-Glutamine + D-Fructose 6-phosphate <=> L-Glutamate + D-Glucosamine 6-phosphate (R00768, EC 2.6.1.16). Catalysed by glutamine---fructose-6-phosphate transaminase (isomerizing): CBP33_15480.
2. D-Glucosamine 6-phosphate => alpha-D-Glucosamine 1-phosphate. alpha-D-Glucosamine 1-phosphate <=> D-Glucosamine 6-phosphate (R02060, EC 5.4.2.10). Catalysed by phosphoglucosamine mutase: CBP33_12410.
3. alpha-D-Glucosamine 1-phosphate => N-Acetyl-alpha-D-glucosamine 1-phosphate. Acetyl-CoA + alpha-D-Glucosamine 1-phosphate <=> CoA + N-Acetyl-alpha-D-glucosamine 1-phosphate (R05332, EC 2.3.1.157). Catalysed by bifunctional UDP-N-acetylglucosamine pyrophosphorylase / glucosamine-1-phosphate N-acetyltransferase: CBP33_15510.
4. N-Acetyl-alpha-D-glucosamine 1-phosphate => UDP-N-acetyl-alpha-D-glucosamine. UTP + N-Acetyl-alpha-D-glucosamine 1-phosphate <=> Diphosphate + UDP-N-acetyl-alpha-D-glucosamine (R00416, EC 2.7.7.23). Catalysed by bifunctional UDP-N-acetylglucosamine pyrophosphorylase / glucosamine-1-phosphate N-acetyltransferase: CBP33_15510.
5. UDP-N-acetyl-alpha-D-glucosamine => UDP-N-acetyl-3-(1-carboxyvinyl)-D-glucosamine. Phosphoenolpyruvate + UDP-N-acetyl-alpha-D-glucosamine <=> UDP-N-acetyl-3-(1-carboxyvinyl)-D-glucosamine + Orthophosphate (R00660, EC 2.5.1.7). Catalysed by UDP-N-acetylglucosamine 1-carboxyvinyltransferase: CBP33_15255.
6. UDP-N-acetyl-3-(1-carboxyvinyl)-D-glucosamine => UDP-N-acetylmuramate. UDP-N-acetylmuramate + NAD+ <=> UDP-N-acetyl-3-(1-carboxyvinyl)-D-glucosamine + NADH + H+ (R03191, EC 1.3.1.98). Catalysed by UDP-N-acetylmuramate dehydrogenase: CBP33_11855. Alternatively: UDP-N-acetylmuramate + NADP+ <=> UDP-N-acetyl-3-(1-carboxyvinyl)-D-glucosamine + NADPH + H+ (R03192, EC 1.3.1.98). Catalysed by UDP-N-acetylmuramate dehydrogenase: CBP33_11855.

Reaction sequence 2
1. D-Ribulose 5-phosphate => D-Arabinose 5-phosphate. D-Arabinose 5-phosphate <=> D-Ribulose 5-phosphate (R01530, EC 5.3.1.13). Catalysed by arabinose-5-phosphate isomerase: CBP33_18575.
2. D-Arabinose 5-phosphate => 3-Deoxy-D-manno-octulosonate 8-phosphate. 3-Deoxy-D-manno-octulosonate 8-phosphate + Orthophosphate <=> Phosphoenolpyruvate + D-Arabinose 5-phosphate + H2O (R03254, EC 2.5.1.55). Catalysed by 2-dehydro-3-deoxyphosphooctonate aldolase (KDO 8-P synthase): CBP33_13135.
3. 3-Deoxy-D-manno-octulosonate 8-phosphate => 3-Deoxy-D-manno-octulosonate. 3-Deoxy-D-manno-octulosonate 8-phosphate + H2O <=> 3-Deoxy-D-manno-octulosonate + Orthophosphate (R03350, EC 3.1.3.45). Catalysed by 3-deoxy-D-manno-octulosonate 8-phosphate phosphatase (KDO 8-P phosphatase): CBP33_18570.
4. 3-Deoxy-D-manno-octulosonate => CMP-3-deoxy-D-manno-octulosonate. CTP + 3-Deoxy-D-manno-octulosonate <=> Diphosphate + CMP-3-deoxy-D-manno-octulosonate (R03351, EC 2.7.7.38). Catalysed by 3-deoxy-manno-octulosonate cytidylyltransferase (CMP-KDO synthetase): CBP33_09405.

Reaction sequence 3
1. D-Glucose 1-phosphate => dTDP-glucose. dTTP + D-Glucose 1-phosphate <=> Diphosphate + dTDP-glucose (R02328, EC 2.7.7.24). Catalysed by glucose-1-phosphate thymidylyltransferase: CBP33_02595.
2. dTDP-glucose => dTDP-4-oxo-6-deoxy-D-glucose. dTDP-glucose <=> dTDP-4-oxo-6-deoxy-D-glucose + H2O (R06513, EC 4.2.1.46). Catalysed by dTDP-glucose 4,6-dehydratase: CBP33_02575.
3. dTDP-4-oxo-6-deoxy-D-glucose <=> dTDP-4-dehydro-beta-L-rhamnose (R06514, EC 5.1.3.13). Catalysed by dTDP-4-dehydrorhamnose 3,5-epimerase: CBP33_02600.
4. dTDP-4-dehydro-beta-L-rhamnose => dTDP-L-rhamnose. dTDP-L-rhamnose + NADP+ <=> dTDP-4-dehydro-beta-L-rhamnose + NADPH + H+ (R02777, EC 1.1.1.133). Catalysed by dTDP-4-dehydrorhamnose reductase: CBP33_02580.

Reaction sequence 4
1. 1,6-Anhydro-N-acetyl-beta-muramate => N-Acetylmuramic acid 6-phosphate. ATP + 1,6-Anhydro-N-acetyl-beta-muramate + H2O <=> ADP + N-Acetylmuramic acid 6-phosphate (R12755, EC 2.7.1.170). Catalysed by anhydro-N-acetylmuramic acid kinase: CBP33_15545.
2. N-Acetylmuramic acid 6-phosphate => N-Acetylmuramate. N-Acetylmuramic acid 6-phosphate + H2O <=> N-Acetylmuramate + Orthophosphate (R11785, EC 3.1.3.105). Catalysed by N-acetyl-D-muramate 6-phosphate phosphatase: CBP33_08335.
3. N-Acetylmuramate => N-Acetylmuramic acid alpha-1-phosphate. N-Acetylmuramate + ATP <=> N-Acetylmuramic acid alpha-1-phosphate + ADP (R11024, EC 2.7.1.221). Catalysed by N-acetylmuramate 1-kinase: CBP33_17995.
4. N-Acetylmuramic acid alpha-1-phosphate => UDP-N-acetylmuramate. N-Acetylmuramic acid alpha-1-phosphate + UTP <=> UDP-N-acetylmuramate + Diphosphate (R11025, EC 2.7.7.99). Catalysed by N-acetyl-alpha-D-muramate 1-phosphate uridylyltransferase: CBP33_17780.

Reaction sequence 5
1. D-Fructose 6-phosphate <=> D-Mannose 6-phosphate. D-Mannose 6-phosphate <=> D-Fructose 6-phosphate (R00772, EC 5.3.1.8). Catalysed by mannose-1-phosphate guanylyltransferase / mannose-6-phosphate isomerase: CBP33_02665, CBP33_17315.
2. D-Mannose 6-phosphate <=> D-Mannose 1-phosphate (R01818, EC 5.4.2.8). Catalysed by phosphomannomutase: CBP33_09985.
3. D-Mannose 1-phosphate => GDP-mannose. GTP + D-Mannose 1-phosphate <=> Diphosphate + GDP-mannose (R00885, EC 2.7.7.13). Catalysed by mannose-1-phosphate guanylyltransferase / mannose-6-phosphate isomerase: CBP33_02665, CBP33_17315.

Reaction sequence 6
1. GDP-mannose => GDP-4-dehydro-6-deoxy-D-mannose. GDP-mannose <=> GDP-4-dehydro-6-deoxy-D-mannose + H2O (R00888, EC 4.2.1.47). Catalysed by GDPmannose 4,6-dehydratase: CBP33_02620.
2. GDP-4-dehydro-6-deoxy-D-mannose => GDP-6-deoxy-D-talose. GDP-6-deoxy-D-talose + NAD+ <=> GDP-4-dehydro-6-deoxy-D-mannose + NADH + H+ (R03396, EC 1.1.1.135). Catalysed by GDP-6-deoxy-D-talose 4-dehydrogenase: CBP33_02615. Alternatively: GDP-6-deoxy-D-talose + NADP+ <=> GDP-4-dehydro-6-deoxy-D-mannose + NADPH + H+ (R03398, EC 1.1.1.135). Catalysed by GDP-6-deoxy-D-talose 4-dehydrogenase: CBP33_02615.

Reaction sequence 7
1. UDP-glucose => UDP-glucuronate. UDP-glucose + H2O + 2 NAD+ <=> UDP-glucuronate + 2 NADH + 2 H+ (R00286, EC 1.1.1.22). Catalysed by UDPglucose 6-dehydrogenase: CBP33_17170.
2. UDP-glucuronate <=> UDP-D-galacturonate (R01385, EC 5.1.3.6). Catalysed by UDP-glucuronate 4-epimerase: CBP33_17310.

Reaction sequence 8 (genes listed for only part of it)
1. Sedoheptulose 7-phosphate <=> D-glycero-alpha-D-manno-Heptose 7-phosphate (R09769, EC 5.3.1.28). Catalysed by D-sedoheptulose 7-phosphate isomerase: CBP33_01715.
2. D-glycero-alpha-D-manno-Heptose 7-phosphate => D-glycero-alpha-D-manno-Heptose 1,7-bisphosphate. Reaction R09770. No gene is listed for this step.
3. D-glycero-alpha-D-manno-Heptose 1,7-bisphosphate => D-glycero-alpha-D-manno-Heptose 1-phosphate. D-glycero-alpha-D-manno-Heptose 1,7-bisphosphate + H2O <=> D-glycero-alpha-D-manno-Heptose 1-phosphate + Orthophosphate (R09771, EC 3.1.3.83). Catalysed by D-glycero-D-manno-heptose 1,7-bisphosphate phosphatase: CBP33_02530.
4. D-glycero-alpha-D-manno-Heptose 1-phosphate => GDP-D-glycero-alpha-D-manno-heptose. Reaction R09772. No gene is listed for this step.

Further reactions
* UDP-N-acetyl-alpha-D-glucosamine => UDP-2-acetamido-4-dehydro-2,6-dideoxyglucose. UDP-N-acetyl-alpha-D-glucosamine <=> UDP-2-acetamido-4-dehydro-2,6-dideoxyglucose + H2O (R10266, EC 4.2.1.135). Catalysed by UDP-N-acetylglucosamine 4,6-dehydratase: CBP33_13740.
* Sedoheptulose 7-phosphate <=> D-glycero-beta-D-manno-Heptose 7-phosphate (R05645, EC 5.3.1.28). Catalysed by D-sedoheptulose 7-phosphate isomerase: CBP33_01715.
* D-glycero-beta-D-manno-Heptose 1,7-bisphosphate => D-glycero-beta-D-manno-Heptose 1-phosphate. D-glycero-beta-D-manno-Heptose 1,7-bisphosphate + H2O <=> D-glycero-beta-D-manno-Heptose 1-phosphate + Orthophosphate (R05647, EC 3.1.3.82). Catalysed by D-glycero-D-manno-heptose 1,7-bisphosphate phosphatase: CBP33_02530.
* CDP-4-dehydro-6-deoxy-D-glucose => CDP-4-dehydro-3,6-dideoxy-D-glucose. CDP-4-dehydro-3,6-dideoxy-D-glucose + NAD+ + H2O <=> CDP-4-dehydro-6-deoxy-D-glucose + NADH + H+ (R03391, EC 1.17.1.1). Catalysed by CDP-4-dehydro-6-deoxyglucose reductase, E3: CBP33_04930.
* CDP-4-dehydro-6-deoxy-D-glucose => CDP-4-dehydro-3,6-dideoxy-D-glucose. CDP-4-dehydro-3,6-dideoxy-D-glucose + NADP+ + H2O <=> CDP-4-dehydro-6-deoxy-D-glucose + NADPH + H+ (R03392, EC 1.17.1.1). Catalysed by CDP-4-dehydro-6-deoxyglucose reductase, E3: CBP33_04930.
* D-Glucose 1-phosphate => UDP-glucose. UTP + D-Glucose 1-phosphate <=> Diphosphate + UDP-glucose (R00289, EC 2.7.7.9). Catalysed by UTP--glucose-1-phosphate uridylyltransferase: CBP33_05625.
* UDP-glucose <=> UDP-alpha-D-galactose (R00291, EC 5.1.3.2). Catalysed by UDP-glucose 4-epimerase: CBP33_15195.
* alpha-D-Glucose 6-phosphate <=> D-Fructose 6-phosphate (R13199, EC 5.3.1.9). Catalysed by glucose-6-phosphate isomerase: CBP33_03280.
* N-Acetyl-D-glucosamine => N-Acetyl-alpha-D-glucosamine 1-phosphate. N-Acetyl-D-glucosamine + ATP <=> N-Acetyl-alpha-D-glucosamine 1-phosphate + ADP (R08968, EC 2.7.1.162, 2.7.1.-). Catalysed by N-acetylmuramate 1-kinase: CBP33_17995.

The pathway described above: Biosynthesis of nucleotide sugars - Acidovorax carolinensis NA2
KEGG pathway acid01250
Class: Pathway map

Modules complete in this genome
* CMP-KDO biosynthesis, ribulose-5P => CMP-KDO (M00063)
* dTDP-L-Rha biosynthesis, Glc-1P => dTDP-L-Rha (M00793)
* UDP-GlcNAc biosynthesis, prokaryotes, Fru-6P => UDP-GlcNAc (M00909)
* UDP-MurNAc biosynthesis, Fru-6P => UDP-MurNAc (M00995)
* UDP-GlcA/GalA biosynthesis, UDP-Glc => UDP-GlcA => UDP-GalA (M00999)
* UDP-MurNAc biosynthesis, anhMurNAc => UDP-MurNAc (M00996)
* GDP-Man biosynthesis, Fru-6P => GDP-Man (M01000)
* GDP-6-deoxy-Tal biosynthesis, GDP-Man => GDP-6-deoxy-Tal (M01019)
